One subsystem of Path2Models BMID000000141983, a genome-scale metabolic model of Shewanella sp. (strain MR-7): 36 reactions and 48 genes.
The model assigns no subsystems; reactions are grouped by the KEGG pathway of their KEGG reaction, so a group may be only a fragment of its pathway. Arrows are two-way because the pipeline did not curate directions.

- alpha-D-mannose 1-phosphate(2-) <-> D-mannopyranose 6-phosphate(2-) in the intracellular. D-mannose 6-phosphate 1,6-phosphomutase (EC 5.4.2.8), encoded by Shewmr7_2608. KEGG R01818.
- UDP-D-glucose(2-) <-> UDP-alpha-D-galactose in the intracellular. UDP-glucose 4-epimerase (EC 5.1.3.2), encoded by Shewmr7_2676 or MetaCyc_GHW6_2792_MONOMER. KEGG R00291.
- alpha-D-galactose 1-phosphate(2-) + UDP-D-glucose(2-) <-> alpha-D-glucose 1-phosphate(2-) + UDP-alpha-D-galactose in the intracellular. UDP-glucose:alpha-D-galactose-1-phosphate uridylyltransferase (EC 2.7.7.12), no gene assigned. KEGG R00955.
- alpha-D-glucose 6-phosphate(2-) <-> alpha-D-glucose 1-phosphate(2-) in the intracellular. alpha-D-Glucose 1-phosphate 1,6-phosphomutase (EC 5.4.2.10, 5.4.2.2, 5.4.2.5, 5.4.2.6, 5.4.2.8), encoded by Shewmr7_1944 or MetaCyc_GHW6_2724_MONOMER or MetaCyc_GHW6_2038_MONOMER. KEGG R00959.
- H(+) + diphosphate(3-) + UDP-D-glucose(2-) <-> H(+) + UTP (3-) + alpha-D-glucose 1-phosphate(2-) in the intracellular. UTP:alpha-D-glucose-1-phosphate uridylyltransferase (EC 2.7.7.9), encoded by Shewmr7_2675 or MetaCyc_GHW6_2791_MONOMER. KEGG R00289.
- H(+) + ATP + alpha-D-glucose 1-phosphate(2-) <-> diphosphate(3-) + ADP-D-glucose in the intracellular. ATP:alpha-D-glucose-1-phosphate adenylyltransferase (EC 2.7.7.27), encoded by Shewmr7_2833 or MetaCyc_GHW6_2950_MONOMER. KEGG R00948.
- H(+) + diphosphate(3-) + UDP-N-acetyl-alpha-D-glucosamine(2-) <-> H(+) + UTP (3-) + N-acetyl-alpha-D-glucosamine 1-phosphate(2-) in the intracellular. UTP:N-acetyl-alpha-D-glucosamine-1-phosphate uridylyltransferase (EC 2.7.7.23), encoded by Shewmr7_4015 or MetaCyc_GHW6_4158_MONOMER. KEGG R00416.
- H(+) + CoA + N-acetyl-alpha-D-glucosamine 1-phosphate(2-) <-> acetyl-CoA(4-) + alpha-D-glucosamine 1-phosphate(1-) in the intracellular. Acetyl-CoA:D-glucosamine-1-phosphate N-acetyltransferase (EC 2.3.1.157), encoded by Shewmr7_4015 or MetaCyc_GHW6_4158_MONOMER. KEGG R05332.
- H(+) + CoA + N-acetyl-D-glucosamine 6-phosphate <-> acetyl-CoA(4-) + 2-ammonio-2-deoxy-D-glucopyranose 6-phosphate(1-) in the intracellular. acetyl-CoA:D-glucosamine-6-phosphate N-acetyltransferase (EC 2.3.1.4), encoded by Shewmr7_2598 or Shewmr7_3015. KEGG R02058.
- L-glutamine zwitterion + beta-D-fructofuranose 6-phosphate(2-) <-> 2-ammonio-2-deoxy-D-glucopyranose 6-phosphate(1-) + L-glutamate in the intracellular. L-glutamine:D-fructose-6-phosphate isomerase (deaminating) (EC 2.6.1.16), encoded by Shewmr7_3016 or Shewmr7_4012 or Shewmr7_1717 or MetaCyc_GHW6_3135_MONOMER or MetaCyc_GHW6_4155_MONOMER. KEGG R00768.
- H2O + N-acetyl-D-glucosamine 6-phosphate <-> acetate + 2-ammonio-2-deoxy-D-glucopyranose 6-phosphate(1-) in the intracellular. N-Acetyl-D-glucosamine-6-phosphate amidohydrolase (EC 3.5.1.25), encoded by Shewmr7_2598 or Shewmr7_3015 or MetaCyc_GHW6_2714_MONOMER or MetaCyc_GHW6_3134_MONOMER. KEGG R02059.
- alpha-D-glucosamine 1-phosphate(1-) <-> 2-ammonio-2-deoxy-D-glucopyranose 6-phosphate(1-) in the intracellular. D-Glucosamine 1-phosphate 1,6-phosphomutase (EC 5.4.2.10, 5.4.2.2), encoded by Shewmr7_1086 or Shewmr7_1398 or MetaCyc_GHW6_1124_MONOMER or MetaCyc_GHW6_1452_MONOMER. KEGG R02060.
- H2O + 2-ammonio-2-deoxy-D-glucopyranose 6-phosphate(1-) <-> NH4(+) + beta-D-fructofuranose 6-phosphate(2-) in the intracellular. D-glucosamine-6-phosphate aminohydrolase (ketol isomerizing) (EC 3.5.99.6), encoded by Shewmr7_1717 or Shewmr7_3016 or Shewmr7_4012. KEGG R00765.
- beta-D-fructofuranose 6-phosphate(2-) <-> alpha-D-glucose 6-phosphate(2-) in the intracellular. alpha-D-Glucose 6-phosphate ketol-isomerase (EC 5.3.1.9), encoded by Shewmr7_3050 or MetaCyc_GHW6_3169_MONOMER. KEGG R02740.
- 2 H(+) + alpha-D-glucose 6-phosphate(2-) + Protein histidine <-> D-glucopyranose + Protein N(pi)-phospho-L-histidine in the intracellular. Protein-N(pai)-phosphohistidine:sugar N(pai)-phosphotransferase (EC 2.7.1.69), encoded by Shewmr7_1841 or Shewmr7_2715. KEGG R02738.
- 2 H(+) + N-acetyl-beta-muramate 6-phosphate + Protein histidine <-> N-acetylmuramate + Protein N(pi)-phospho-L-histidine in the intracellular. Protein-N(pai)-phosphohistidine:sugar N(pai)-phosphotransferase (EC 2.7.1.69), encoded by Shewmr7_1841. KEGG R08559.
- H(+) + ADP + beta-D-fructofuranose 6-phosphate(2-) <-> beta-D-fructofuranose + ATP in the intracellular. ATP:D-fructose 6-phosphotransferase (EC 2.7.1.1, 2.7.1.4), encoded by Shewmr7_0065 or Shewmr7_3387. KEGG R00760, R00867.
- H(+) + diphosphate(3-) + CMP-N-acetyl-beta-neuraminate <-> N-acetylneuraminate + CTP(3-) in the intracellular. CTP:N-acetylneuraminate cytidylyltransferase (EC 2.7.7.43), encoded by Shewmr7_1387. KEGG R01117.
- H2O + N-acetyl-alpha-D-mannosamine + phosphoenolpyruvate <-> N-acetylneuraminate + phosphate in the intracellular. phosphoenolpyruvate:N-acetyl-D-mannosamine C-(1-carboxyvinyl)transferase (phosphate-hydrolysing, 2-carboxy-2-oxoethyl-forming) (EC 2.5.1.56, 4.1.3.19), encoded by Shewmr7_1391. KEGG R01804.
- H(+) + diphosphate(3-) + CMP-N-glycoloyl-beta-neuraminate(2-) <-> N-glycoloylneuraminate + CTP(3-) in the intracellular. CTP:N-glycoloylneuraminate cytidylyltransferase (EC 2.7.7.43), encoded by Shewmr7_1387. KEGG R04215.
- H(+) + alpha-D-galactose 1-phosphate(2-) + ADP <-> ATP + D-galactopyranose in the intracellular. ATP:D-galactose 1-phosphotransferase (EC 2.7.1.6), encoded by Shewmr7_0544. KEGG R01092.
- UDP-alpha-D-galacturonate <-> UDP-alpha-D-glucuronate(3-) in the intracellular. UDP-glucuronate 4-epimerase (EC 5.1.3.6), encoded by Shewmr7_3979. KEGG R01385.
- H2O + UDP-D-glucose(2-) + 2 NAD(+) <-> 3 H(+) + 2 NADH(2-) + UDP-alpha-D-glucuronate(3-) in the intracellular. UDP-glucose:NAD+ 6-oxidoreductase (EC 1.1.1.22), encoded by Shewmr7_3978 or MetaCyc_GHW6_4118_MONOMER. KEGG R00286.
- H(+) + NADH(2-) + UDP-N-acetyl-3-O-(1-carboxylatovinyl)-alpha-D-glucosamine <-> UDP-N-acetyl-alpha-D-muramate + NAD(+) in the intracellular. UDP-N-acetylmuramate:NADP+ oxidoreductase (EC 1.1.1.158), encoded by Shewmr7_0176. KEGG R03191.
- H2O + 2 NAD(+) + GDP-alpha-D-mannose <-> 3 H(+) + 2 NADH(2-) + GDP-D-mannuronate in the intracellular. GDP-D-mannose:NAD+ 6-oxidoreductase (EC 1.1.1.132), encoded by MetaCyc_GHW6_4118_MONOMER. KEGG R00880.
- H(+) + UDP-N-acetyl-3-O-(1-carboxylatovinyl)-alpha-D-glucosamine + NADPH <-> NADP(+) + UDP-N-acetyl-alpha-D-muramate in the intracellular. UDP-N-acetylmuramate:NADP+ oxidoreductase (EC 1.1.1.158), encoded by Shewmr7_0176 or MetaCyc_GHW6_187_MONOMER. KEGG R03192.
- UDP-alpha-D-glucuronate(3-) <-> UDP-L-iduronate(3-) in the intracellular. UDP-glucuronate 5'-epimerase (EC 5.1.3.12), encoded by MetaCyc_GHW6_4119_MONOMER. KEGG R01387.
- H(+) + N-acetyl-D-glucosamine 6-phosphate + ADP <-> N-acetyl-D-glucosamine + ATP in the intracellular. D-Mannitol:NAD+ 2-oxidoreductase (EC 2.7.1.59), encoded by Shewmr7_2599. KEGG R01201.
- N,N'-diacetylchitobiose + H2O <-> 2 N-acetyl-D-glucosamine in the intracellular. chitobiose N-acetylglucosaminohydrolase (EC 3.2.1.52), encoded by Shewmr7_1805 or Shewmr7_3018 or MetaCyc_GHW6_1891_MONOMER or MetaCyc_GHW6_3137_MONOMER. KEGG R00022, R06141.
- H2O + chitin <-> N-acetyl-D-glucosamine + chitin in the intracellular. D-Mannitol:NAD+ 2-oxidoreductase (EC 3.2.1.14), encoded by Shewmr7_2888. KEGG R01206, R06081.
- H2O + chitin <-> N-acetyl-D-glucosaminide + chitin in the intracellular. [1,4-(N-Acetyl-beta-D-glucosaminyl)]n glycanohydrolase (EC 3.2.1.14), encoded by Shewmr7_2888. KEGG R02334, R06082.
- UDP-N-acetyl-alpha-D-glucosamine(2-) + phosphoenolpyruvate <-> UDP-N-acetyl-3-O-(1-carboxylatovinyl)-alpha-D-glucosamine + phosphate in the intracellular. Phosphoenolpyruvate:UDP-N-acetyl-D-glucosamine 1-carboxyvinyl-transferase (EC 2.5.1.7), encoded by Shewmr7_3337 or MetaCyc_GHW6_3465_MONOMER. KEGG R00660.
- N-acetyl-D-mannosamine-6-phosphate + H2O + phosphoenolpyruvate <-> N-acetylneuraminate-9-phosphate + phosphate in the intracellular. phosphoenolpyruvate:N-acetyl-D-mannosamine-6-phosphate C-(1-carboxyvinyl)transferase (phosphate-hydrolysing, 2-carboxy-2-oxoethyl-forming) (EC 2.5.1.56, 2.5.1.57), encoded by Shewmr7_1391. KEGG R04435.
- (R)-lactate + N-acetyl-D-glucosamine 6-phosphate <-> N-acetyl-beta-muramate 6-phosphate + H2O in the intracellular. N-acetylmuramate 6-phosphate hydro-lyase (N-acetyl-D-glucosamine 6-phosphate forming) (EC 4.2.1.126), no gene assigned. KEGG R08555.
- UDP-N-acetyl-alpha-D-glucosamine(2-) <-> UDP-N-acetyl-alpha-D-mannosamine in the intracellular. UDP-N-acetyl-D-glucosamine 2-epimerase (EC 5.1.3.14), no gene assigned. KEGG R00420.
- H2O + UDP-N-acetyl-alpha-D-glucosamine(2-) <-> H(+) + UDP + N-acetyl-alpha-D-mannosamine in the intracellular. UDP-N-acetyl-D-glucosamine 2-epimerase (EC 3.2.1.-, 3.2.1.183, 5.1.3.14), no gene assigned. KEGG R00414.

Genes: Shewmr7_1841, Shewmr7_2715, Shewmr7_3050, MetaCyc_GHW6_3169_MONOMER, Shewmr7_1944, MetaCyc_GHW6_2724_MONOMER, MetaCyc_GHW6_2038_MONOMER, Shewmr7_2675, MetaCyc_GHW6_2791_MONOMER, Shewmr7_3978, MetaCyc_GHW6_4118_MONOMER, Shewmr7_0065, Shewmr7_3387, Shewmr7_2608, Shewmr7_2676, MetaCyc_GHW6_2792_MONOMER, Shewmr7_0544, Shewmr7_3016, Shewmr7_4012, Shewmr7_1717, MetaCyc_GHW6_3135_MONOMER, MetaCyc_GHW6_4155_MONOMER, Shewmr7_3979, Shewmr7_2833, MetaCyc_GHW6_2950_MONOMER, Shewmr7_2599, Shewmr7_4015, MetaCyc_GHW6_4158_MONOMER, Shewmr7_1387, Shewmr7_2598, Shewmr7_3015, MetaCyc_GHW6_2714_MONOMER, MetaCyc_GHW6_3134_MONOMER, Shewmr7_1086, Shewmr7_1398, MetaCyc_GHW6_1124_MONOMER, MetaCyc_GHW6_1452_MONOMER, Shewmr7_3337, MetaCyc_GHW6_3465_MONOMER, Shewmr7_0176, MetaCyc_GHW6_187_MONOMER, Shewmr7_1391, Shewmr7_1805, Shewmr7_3018, MetaCyc_GHW6_1891_MONOMER, MetaCyc_GHW6_3137_MONOMER, Shewmr7_2888, MetaCyc_GHW6_4119_MONOMER

Subsystem: Amino sugar and nucleotide sugar metabolism